Lactobacillus rhamnosus strain Lrh7 (Tjmoutinho/Lactobacillus): Naphthalene degradation
Organism: Lacticaseibacillus rhamnosus
7 reactions and 3 genes.
The model file names no subsystems; reactions are grouped by the subsystem or pathway that their identifiers have in BiGG, VMH, KEGG or MetaCyc, so a group may be only a fragment of its pathway.

reaction | equation | compartment | EC | gene rule | PMID
rxn04723 | H2O + NAD + 3-Methylsalicylaldehyde <-> NADH + 2 H+ + 3-Methylsalicylate | cytosol | 1.2.1.- | 47715_._152_._peg_._768 | -
(2-naphthyl)methanol:NAD+ oxidoreductase | NAD + (2-Naphthyl)methanol <-> NADH + H+ + 2-Naphthaldehyde | cytosol | 1.1.1.1 | 47715_._152_._peg_._1518 or 47715_._152_._peg_._2638 | -
rxn04737 | H2O + NAD + 2-Naphthaldehyde <-> NADH + 2 H+ + 2-Naphthoic acid | cytosol | 1.2.1.- | 47715_._152_._peg_._768 | -
salicylaldehyde:NAD+ oxidoreductase | H2O + NAD + Salicylaldehyde <-> NADH + 2 H+ + SALC | cytosol | 1.2.1.-, 1.2.1.65 | 47715_._152_._peg_._768 | -
1-hydroxymethylnaphthalene:NAD+ oxidoreductase | NAD + 1-Naphthalenemethanol <-> NADH + H+ + 1-Naphthaldehyde | cytosol | 1.1.1.1 | 47715_._152_._peg_._1518 or 47715_._152_._peg_._2638 | -
rxn04727 | H2O + NAD + 1-Naphthaldehyde <-> NADH + 2 H+ + 1-Naphthoic acid | cytosol | 1.2.1.- | 47715_._152_._peg_._768 | -
rxn04744 | H2O + NAD + 4-Hydroxymethylsalicylaldehyde <-> NADH + 2 H+ + 4-Hydroxymethylsalicylate | cytosol | 1.2.1.- | 47715_._152_._peg_._768 | -